Gut microbiome atlas model msp_0265, a genome-scale metabolic model of Faecalibacterium prausnitzii 7 (metagenomic species pangenome msp_0265): subsystems with one or two reactions
The model file names no subsystems; reactions are grouped by the subsystem or pathway that their identifiers have in BiGG, VMH, KEGG or MetaCyc, so a group may be only a fragment of its pathway.

1. Pyrophosphate phosphohydrolase, EC 3.6.1.1
   H2O + PPi -> 2 Phosphate + 2 H+  (cytosol)
Subsystem: (aminomethyl)phosphonate degradation

1. D-Glucose-1-phosphate phosphohydrolase, EC 3.1.3.10
   H2O + Glucose-1-phosphate -> Phosphate + D-Glucose + H+  (cytosol)
Subsystem: glucose and glucose-1-phosphate degradation

1. (S)-3-Hydroxy-3-methylglutaryl-CoA acetoacetate-lyase, EC 4.1.3.4
   HMG-CoA <-> Acetyl-CoA + Acetoacetate  (cytosol)
2. Succinyl-CoA:3-oxo-acid CoA-transferase, EC 2.8.3.5
   Succinyl-CoA + Acetoacetate <-> Succinate + Acetoacetyl-CoA  (cytosol)
Subsystem: Synthesis and degradation of ketone bodies

1. L-Lysine carboxy-lyase, EC 4.1.1.18
   L-Lysine + H+ -> CO2 + Cadaverine  (cytosol)
2. 5,10-Methylenetetrahydrofolate:glycine hydroxymethyltransferase, EC 2.1.2.1, 4.1.2.-
   Glycine + 4-Trimethylammoniobutanal <-> 3-Hydroxy-N6,N6,N6-trimethyl-L-lysine  (cytosol)
Subsystem: Lysine degradation

1. 3'-Phospho-5'-adenylyl sulfate 3'(2')-phosphohydrolase, EC 3.1.3.7
   H2O + 3-phosphoadenylylsulfate -> Phosphate + H+ + APS  (cytosol)
Subsystem: Sulfur metabolism

1. O-Acetyl-L-homoserine acetate-lyase (adding methanethiol), EC 2.5.1.49, 4.2.99.10
   MTTL + O-Acetyl-L-homoserine -> Acetate + L-Methionine + H+  (cytosol)
Subsystem: S-methyl-5-thio-alpha-D-ribose 1-phosphate degradation II

1. L-Tryptophan:oxygen 2-oxidoreductase(decarboxylating), EC 1.13.12.3
   O2 + L-Tryptophan -> H2O + CO2 + Indole-3-acetamide  (cytosol)
Subsystem: Tryptophan metabolism

1. myo-Inositol 1-phosphate phosphahydrolase, EC 3.1.3.25
   H2O + Inositol 1-phosphate -> Phosphate + H+ + L-Inositol  (cytosol)
2. myo-Inositol 4-phosphate phosphahydrolase, EC 3.1.3.25
   H2O + Inositol 4-phosphate -> Phosphate + H+ + L-Inositol  (cytosol)
Subsystem: Inositol phosphate metabolism

1. Palmitoyl-CoA hydrolase, EC 3.1.2.2, 3.1.2.22
   H2O + Palmitoyl-CoA -> CoA + H+ + Palmitate  (cytosol)
Subsystem: Fatty acid elongation

1. D-Gluconate:NAD+ 5-oxidoreductase, EC 1.1.1.69
   NADH + H+ + 5-Dehydrogluconate -> NAD + GLCN  (cytosol)
2. D-Gluconate:NADP+ 5-oxidoreductase, EC 1.1.1.69
   NADPH + H+ + 5-Dehydrogluconate -> NADP + GLCN  (cytosol)
Subsystem: L-idonate degradation

1. ATP:Sedoheptulose 7-phosphate 1-phosphotransferase, EC 2.7.1.11
   ATP + Sedoheptulose7-phosphate -> ADP + Sedoheptulose 1,7-bisphosphate  (cytosol)
Subsystem: sedoheptulose bisphosphate bypass

1. L-Aspartate-4-semialdehyde hydro-lyase (adding pyruvate and, EC 4.2.1.52
   Pyruvate + L-Aspartate4-semialdehyde -> 2 H2O + H+ + Dihydrodipicolinate  (cytosol)
Subsystem: L-lysine biosynthesis I

1. Succinyl-CoA:citramalate CoA-transferase, EC 2.8.3.7
   Succinyl-CoA + Itaconate <-> Succinate + Itaconyl-CoA  (cytosol)
Subsystem: C5-Branched dibasic acid metabolism

1. (R)-Pantoate:beta-alanine ligase (AMP-forming), EC 6.3.2.1
   ATP + beta-Alanine + Pantoate -> PPi + AMP + PAN  (cytosol)
Subsystem: beta-Alanine metabolism

1. amygdalin beta-glucosidase, EC 3.2.1.117
   H2O + (R)-Amygdalin -> D-Glucose + (R)-Prunasin  (cytosol)
2. (R)-Prunasin beta-D-glucohydrolase, EC 3.2.1.118
   H2O + (R)-Prunasin -> D-Glucose + Mandelonitrile  (cytosol)
Subsystem: Cyanoamino acid metabolism

1. dTDP-4-amino-4,6-dideoxy-D-glucose:2-oxoglutarate aminotransferase, EC 2.6.1.33
   2-Oxoglutarate + dTDP-4-amino-4,6-dideoxy-D-glucose -> L-Glutamate + dTDP-4-oxo-6-deoxy-D-glucose  (cytosol)
Subsystem: Polyketide sugar unit biosynthesis

1. (R)-Propane-1,2-diol:NAD+ oxidoreductase, EC 1.1.1.77
   NADH + H+ + D-Lactaldehyde -> NAD + (R)-1,2-Propanediol  (cytosol)
Subsystem: methylglyoxal degradation VI

1. O3-Acetyl-L-serine acetate-lyase (adding hydrogen sulfide), EC 2.5.1.47
   O-Acetyl-L-serine + Selenide <-> Acetate + H+ + Selenocysteine  (cytosol)
Subsystem: superpathway of seleno-compound metabolism

1. epsilon-Caprolactone lactonohydrolase, EC 3.1.1.17
   H2O + 2-Oxepanone -> H+ + 6-Hydroxyhexanoate  (cytosol)
Subsystem: Caprolactam degradation

1. 5-Oxopent-3-ene-1,2,5-tricarboxylate carboxy-lyase, EC 4.1.1.68
   H+ + 5-Carboxy-2-oxohept-3-enedioate -> CO2 + 2-Oxohept-3-enedioate  (cytosol)
Subsystem: 4-hydroxyphenylacetate degradation

1. S-Adenosyl-L-methionine:zymosterol C-methyltransferase, EC 2.1.1.41
   S-Adenosyl-L-methionine + Zymosterol -> S-Adenosyl-homocysteine + H+ + Fecosterol  (cytosol)
2. rxn07312, EC 2.1.1.41
   S-Adenosyl-L-methionine + Cycloartenol -> S-Adenosyl-homocysteine + H+ + 24-Methylenecycloartanol  (cytosol)
Subsystem: Steroid biosynthesis

1. dTDP-4-amino-4,6-dideoxy-D-galactose:2-oxoglutarate aminotransferase, EC 2.6.1.59, 2.6.1.33
   2-Oxoglutarate + dTDP-4-amino-4,6-dideoxy-D-galactose -> L-Glutamate + dTDP-4-oxo-6-deoxy-D-glucose  (cytosol)
Subsystem: enterobacterial common antigen biosynthesis

1. 3-Ketolactose galactohydrolase, EC 3.2.1.23
   H2O + 3-Ketolactose -> beta-D-Glucose + 3-Keto-beta-D-galactose  (cytosol)
Subsystem: lactose degradation II

1. 2-Hydroxy-6-oxoocta-2,4,7-trienoate formylhydrolase, EC 3.7.1.9
   H2O + 2-Hydroxy-6-oxoocta-2,4,7-trienoate -> H+ + Acrylate + Oxopent-4-enoate  (cytosol)
Subsystem: Styrene degradation

1. UDP-N-acetyl-D-mannosamine:N-acetyl-beta-D-, EC 2.4.1.187
   UDP-N-acetyl-D-mannosamine + Undecaprenyl diphospho N-acetyl-glucosamine <-> UDP + N-Acetyl-beta-D-mannosaminyl-1,4-N-acetyl-D- glucosaminyldiphosphoundecaprenol  (cytosol)
Subsystem: poly(ribitol phosphate) wall teichoic acid biosynthesis I (B. subtilis)

1. FMNH2:NAD+ oxidoreductase, EC 1.5.1.29
   NADH + FMN + H+ -> NAD + FMNH2  (cytosol)
2. FMNH2:NADP+ oxidoreductase, EC 1.5.1.29
   NADPH + FMN + H+ -> NADP + FMNH2  (cytosol)
Subsystem: Butirosin and neomycin biosynthesis

1. 2-Hydroxy-5-methyl-cis,cis-muconic-semialdehyde formylhydrolase, EC 3.7.1.9
   H2O + 2-Hydroxy-5-methyl-cis,cis-muconic semialdehyde -> Formate + H+ + 2-Hydroxy-cis-hex-2,4-dienoate  (cytosol)
Subsystem: Xylene degradation

1. sedoheptulose-7-phosphate:D-glyceraldehyde-3-phosphate, EC 2.2.1.1
   ribose-5-phosphate + Aminofructose 6-phosphate -> Sedoheptulose7-phosphate + Iminoerythrose 4-phosphate  (cytosol)
Subsystem: Biosynthesis of ansamycins

1. rxn04482
   FMN + (S)-4-Hydroxymandelate -> FMNH2 + 4-Hydroxybenzoylformate  (cytosol)
Subsystem: Biosynthesis of vancomycin group antibiotics

1. alcohol:NAD+ oxidoreductase, EC 1.1.1.1
   NADH + H+ + 1-Naphthaldehyde -> NAD + 1-Naphthalenemethanol  (cytosol)
2. alcohol:NAD+ oxidoreductase, EC 1.1.1.1
   NADH + H+ + 2-Naphthaldehyde -> NAD + (2-Naphthyl)methanol  (cytosol)
Subsystem: Naphthalene degradation

1. 1,2-Dihydronaphthalene-1,2-diol dehydrogenase, EC 1.3.1.20
   NADP + 1,2-Dihydronaphthalene-1,2-diol -> NADPH + H+ + 1,2-Naphthalenediol  (cytosol)
Subsystem: Metabolism of xenobiotics by cytochrome P450

1. fatty-acid--CoA ligase (tetradecanoate), EC 6.2.1.3
   ATP + CoA + H+ + Myristic acid -> PPi + AMP + Myristoyl-CoA  (cytosol)
Subsystem: long-chain fatty acid activation

1. S-(5-deoxy-D-ribos-5-yl)-L-homocysteine homocysteine-lyase, EC 4.4.1.21
   S-Ribosylhomocysteine -> Homocysteine + 4-5-dihydroxy-2-3-pentanedione  (cytosol)
Subsystem: S-adenosyl-L-methionine cycle I

1. Acetyl-CoA:1-alkyl-sn-glycero-3-phosphate 2-O-acetyltransferase, EC 2.3.1.51
   Acyl-CoA + 1-Alkyl-sn-glycero-3-phosphate -> CoA + 2-Acyl-1-alkyl-sn-glycero-3-phosphate  (cytosol)
Subsystem: Ether lipid metabolism

1. (R)-3-Hydroxytetradecanoly-[acyl-carrier-protein]:UDP-N-acetyl-, EC 2.3.1.129
   UDP-N-acetylglucosamine + HMA -> UDP-3-O-(beta-hydroxymyristoyl)-N-acetylglucosamine + ACP  (cytosol)
Subsystem: Lipopolysaccharide biosynthesis

1. N-Acetyl-D-galactosaminyl-(N-acetylneuraminyl)-D-galactosyl-D-, EC 3.2.1.52
   H2O + GM2 -> N-Acetyl-D-chondrosamine + GM3  (cytosol)
Subsystem: Glycosphingolipid biosynthesis - ganglio series

1. Penicillin hydrolase, EC 3.5.2.6
   H2O + Penam -> H+ + Penicilloic acid  (cytosol)
Subsystem: Penicillin and cephalosporin biosynthesis

1. rxn07456, EC 6.3.5.5
   2 ATP + NH3 + H2CO3 -> 2 ADP + Phosphate + H+ + Carbamoylphosphate  (cytosol)
Subsystem: UREA CYCLE

1. D-Ala-D-Ala dipeptidase, EC 3.4.13.22, 3.4.17.14
   H2O + Ala-Ala <-> 2 D-Alanine  (cytosol)
Subsystem: vancomycin resistance I

1. rxn07489, EC 3.1.3.-
   H2O + L-Galactose 1-phosphate -> Phosphate + H+ + L-Galactose  (cytosol)
Subsystem: Ascorbate and aldarate metabolism

1. enoyl-[acyl-carrier-protein] reductase (NADH) (n-C16:0), EC 1.3.1.9
   NADH + H+ + (2E)-Hexadecenoyl-[acp] -> NAD + Palmitoyl-ACP  (cytosol)
Subsystem: superpathway of fatty acid biosynthesis II (plant)

1. ketol-acid reductoisomerase (2-Acetolactate), EC 1.1.1.86
   NADPH + H+ + 2-Aceto-2-hydroxybutanoate -> NADP + 2,3-Dihydroxy-3-methylvalerate  (cytosol)
Subsystem: superpathway of branched chain amino acid biosynthesis

1. stearoyl-glycerol-3-phosphate O-acyltransferase, EC 2.3.1.15
   Glycerol-3-phosphate + strcoa -> CoA + 1-octadecanoyl-sn-glycerol 3-phosphate  (cytosol)
Subsystem: superpathway of phospholipid biosynthesis I (bacteria)

1. beta-D-glucuronoside glucuronosohydrolase, EC 3.2.1.31
   H2O + Luteolin 7-O-[beta-D-glucuronosyl-(1->2)-beta-D-glucuronide]-4'-O-beta-D- glucuronide -> Glucuronate + Luteolin 7-O-beta-D-diglucuronide  (cytosol)
Subsystem: Flavone and flavonol biosynthesis

1. 2-dehydro-L-idonate:NADP+ 5-oxidoreductase, EC 1.1.1.274
   NADP + L-Sorbosonate <-> NADPH + H+ + 2,5-diketo-D-gluconate  (cytosol)
Subsystem: ketogluconate metabolism

1. 4-isopropenyl-7-methyloxepan-2-one lactonohydrolase, EC 3.1.1.83
   H2O + (4S,7R)-4-Isopropenyl-7-methyl-2-oxo-oxepanone -> (3S)-6-Hydroxy-3-isopropenyl-heptanoate  (cytosol)
Subsystem: Limonene and pinene degradation

1. ATP synthase (four protons for one ATP) (periplasm), EC 3.6.3.14, 7.1.2.2
   ADP [cytosol] + Phosphate [cytosol] + 4 H+ [extracellularC] -> H2O [cytosol] + ATP [cytosol] + 3 H+ [cytosol]
Subsystem: ATP biosynthesis

1. 4-Methyl-2-oxopentanoate:NAD+ oxidoreductase, EC 1.2.1.25
   ADP + Phosphate + Isovaleryl-CoA -> ATP + CoA + Isovaleric acid  (cytosol)
Subsystem: L-leucine degradation I